Organism: Bacteroides clarus
Category: Metabolite Pathway / Metabolic
Propagated by homology from SMP0653491

Description
The metabolism of 1-Acyl-sn-glycero-3-phosphoethanolamine compounds represents a tightly coordinated sequence of biosynthetic and degradative processes that connect lipid metabolism with central carbon pathways such as glycolysis. The pathway typically begins with the formation of glycerol 3-phosphate, generated through the NADPH-dependent reduction of dihydroxyacetone phosphate (DHAP) by glycerol-3-phosphate dehydrogenase, linking the lipid pathway to glycolytic intermediates. This glycerol 3-phosphate then serves as a foundational scaffold for phospholipid biosynthesis. In the first acylation step, glycerol-3-phosphate acyltransferase transfers an acyl group from a corresponding acyl-CoA (such as lauroyl-, myristoyl-, or palmitoyl-CoA) to the sn-1 position, producing a lysophosphatidic acid (LysoPA) species. A second acyl chain, typically unsaturated, is added at the sn-2 position by 1-acylglycerol-3-phosphate O-acyltransferase, forming a fully acylated phosphatidic acid (PA). This PA is then activated by CDP-diglyceride synthetase using cytidine triphosphate (CTP) to yield CDP-diacylglycerol (CDP-DG), a key intermediate in the biosynthesis of phospholipids. Through the action of phosphatidylserine synthase, L-serine is incorporated to form phosphatidylserine (PS), which is subsequently decarboxylated by phosphatidylserine decarboxylase to produce phosphatidylethanolamine (PE). This PE can then undergo N-acylation of its ethanolamine headgroup, catalyzed by phospholipase A1, which transfers an additional acyl group (often saturated) from an acyl-CoA to form 1-Acyl-sn-glycero-3-phosphoethanolamine (N-acyl-PE). At this point, the N-acyl-PE molecule may function as a membrane-associated signaling or structural lipid. However, it can also be routed back into central metabolism. Glycerophosphoryl diester phosphodiesterase hydrolyzes the compound to yield 1-acyl-sn-glycerol 3-phosphate, ethanolamine, and a proton. The liberated ethanolamine is further catabolized by ethanolamine ammonia-lyase, which converts it into acetaldehyde and ammonia. Acetaldehyde is then oxidized by acetaldehyde dehydrogenase in the presence of NAD⁺ and Coenzyme A to form acetyl-CoA, a core metabolic intermediate that feeds directly into the TCA cycle or glycolysis via the acetyl-CoA.

Pathway: 1-Acyl-sn-glycero-3-phosphoethanolamine (N-C18:0) metabolism (SMP0685273)